Valine, leucine and isoleucine biosynthesis in Listeria monocytogenes 07PF0776
Subsystem of Path2Models BMID000000142608, a genome-scale metabolic model of Listeria monocytogenes 07PF0776. It holds 24 reactions and 11 genes.
The model assigns no subsystems; reactions are grouped by the KEGG pathway of their KEGG reaction, so a group may be only a fragment of its pathway. Arrows are two-way because the pipeline did not curate directions.

1. R03898 (MNXR15483_i), EC 4.2.1.35
   H2O + citraconate(2-) <-> D-erythro-3-methylmalate(2-)  (intracellular)
   Genes: MUO_10165 or MUO_10170

2. (2R,3S)-3-methylmalate:NAD+ oxidoreductase (MNXR14719_i), EC 1.1.1.85, 1.1.1.n5
   NADH(2-) + CO(2) + 2-oxobutanoate <-> D-erythro-3-methylmalate(2-) + NAD(+)  (intracellular)
   Genes: MUO_10160

3. 3-Isopropylmalate:NAD+ oxidoreductase (MNXR3132_i), EC 1.1.1.85
   H(+) + NADH(2-) + (2S)-2-isopropyl-3-oxosuccinate(2-) <-> NAD(+) + (2R,3S)-3-isopropylmalate(2-)  (intracellular)
   Genes: MUO_10160

4. 3-Isopropylmalate hydro-lyase (MNXR3133_i), EC 4.2.1.33
   (2R,3S)-3-isopropylmalate(2-) <-> 2-isopropylmaleate(2-) + H2O  (intracellular)
   Genes: MUO_10165 or MUO_10170

5. 2-Isopropylmalate hydro-lyase (MNXR3134_i), EC 4.2.1.33
   (2S)-2-isopropylmalate(2-) <-> 2-isopropylmaleate(2-) + H2O  (intracellular)
   Genes: MUO_10165 or MUO_10170

6. L-leucine:NAD+ oxidoreductase (deaminating) (MNXR5732_i), EC 1.4.1.9
   H(+) + NADH(2-) + NH4(+) + 4-methyl-2-oxopentanoate <-> L-leucine zwitterion + H2O + NAD(+)  (intracellular)
   Genes: MUO_05165

7. L-Leucine:2-oxoglutarate aminotransferase (MNXR31792_i), EC 2.6.1.42, 2.6.1.6, 2.6.1.67
   4-methyl-2-oxopentanoate + L-glutamate <-> L-leucine zwitterion + 2-oxoglutarate  (intracellular)
   Genes: MUO_05165

8. L-Valine:2-oxoglutarate aminotransferase (MNXR32586_i), EC 2.6.1.42, 2.6.1.6
   3-methyl-2-oxobutanoate + L-glutamate <-> L-valine zwitterion + 2-oxoglutarate  (intracellular)
   Genes: MUO_05165

9. L-Isoleucine:2-oxoglutarate aminotransferase (MNXR31743_i), EC 2.6.1.42, 2.6.1.67
   2-oxoglutarate + L-isoleucine zwitterion <-> (S)-3-methyl-2-oxovalerate + L-glutamate  (intracellular)
   Genes: MUO_05165

10. (R)-2,3-Dihydroxy-3-methylpentanoate hydro-lyase (MNXR1536_i), EC 4.2.1.9
   H2O + (S)-3-methyl-2-oxovalerate <-> (2R,3R)-2,3-dihydroxy-3-methylpentanoate  (intracellular)
   Genes: MUO_10135

11. (R)-2,3-Dihydroxy-3-methylpentanoate:NADP+ oxidoreductase (isomerizing) (MNXR15892_i), EC 1.1.1.86
   H(+) + (R)-3-hydroxy-3-methyl-2-oxopentanoate + NADPH <-> (2R,3R)-2,3-dihydroxy-3-methylpentanoate + NADP(+)  (intracellular)
   Genes: MUO_10150

12. (R)-2,3-Dihydroxy-3-methylbutanoate:NADP+ oxidoreductase (isomerizing) (MNXR15675_i), EC 1.1.1.86
   H(+) + 3-hydroxy-3-methyl-2-oxobutanoate + NADPH <-> NADP(+) + 2,3-dihydroxy-3-methylbutanoate  (intracellular)
   Genes: MUO_10150

13. 2,3-Dihydroxy-3-methylbutanoate hydro-lyase (MNXR1535_i), EC 4.2.1.9
   2,3-dihydroxy-3-methylbutanoate <-> H2O + 3-methyl-2-oxobutanoate  (intracellular)
   Genes: MUO_10135

14. acetyl-CoA:3-methyl-2-oxobutanoate C-acetyltransferase (thioester-hydrolysing, carboxymethyl-forming) (MNXR3135_i), EC 2.3.3.13, 4.1.3.12
   H2O + acetyl-CoA(4-) + 3-methyl-2-oxobutanoate <-> H(+) + CoA + (2S)-2-isopropylmalate(2-)  (intracellular)
   Genes: MUO_10155

15. L-Valine:pyruvate aminotransferase (MNXR5342_i), EC 2.6.1.66
   3-methyl-2-oxobutanoate + L-alanine zwitterion <-> L-valine zwitterion + pyruvate  (intracellular)
   Genes: MUO_05165

16. pyruvate:2-oxobutanoate acetaldehydetransferase (decarboxylating) (MNXR385_i), EC 2.2.1.6, 4.1.3.18
   H(+) + 2-oxobutanoate + pyruvate <-> (S)-2-hydroxy-2-ethyl-3-oxobutanoate + CO(2)  (intracellular)
   Genes: MUO_10140 or MUO_10145 or MUO_10255

17. (S)-2-Aceto-2-hydroxybutanoate:NADP+ oxidoreductase (isomerizing) (MNXR15893_i), EC 1.1.1.86, 5.4.99.3
   (S)-2-hydroxy-2-ethyl-3-oxobutanoate <-> (R)-3-hydroxy-3-methyl-2-oxopentanoate  (intracellular)
   Genes: MUO_10150

18. pyruvate:pyruvate acetaldehydetransferase (decarboxylating) (MNXR392_i), EC 2.2.1.6, 4.1.3.18
   H(+) + 2 pyruvate <-> CO(2) + 2-acetyllactate  (intracellular)
   Genes: MUO_10140 or MUO_10145 or MUO_10255

19. 2-Acetolactate methylmutase (MNXR6714_i), EC 1.1.1.86, 5.4.99.3
   3-hydroxy-3-methyl-2-oxobutanoate <-> 2-acetyllactate  (intracellular)
   Genes: MUO_10150

20. R01652 (MNXR3962_i), EC 1.1.1.85
   H(+) + (2S)-2-isopropyl-3-oxosuccinate(2-) <-> CO(2) + 4-methyl-2-oxopentanoate  (intracellular)
   Genes: MUO_10160

21. L-Valine:NAD+ oxidoreductase(deaminating) (MNXR14818_i), EC 1.4.1.23, 1.4.1.9
   H(+) + NADH(2-) + NH4(+) + 3-methyl-2-oxobutanoate <-> L-valine zwitterion + H2O + NAD(+)  (intracellular)
   Genes: MUO_05165

22. L-Isoleucine:NAD+ oxidoreductase(deaminating) (MNXR14982_i), EC 1.4.1.9
   H2O + L-isoleucine zwitterion + NAD(+) <-> H(+) + NADH(2-) + NH4(+) + (S)-3-methyl-2-oxovalerate  (intracellular)
   Genes: MUO_05165

23. L-threonine ammonia-lyase (2-oxobutanoate-forming) (MNXR5058_i), EC 4.3.1.19
   NH4(+) + 2-oxobutanoate <-> L-threonine zwitterion  (intracellular)
   Genes: MUO_10175

24. (R)-2-Methylmalate hydro-lyase (MNXR7636_i), EC 4.2.1.35
   H2O + citraconate(2-) <-> D-citramalate(2-)  (intracellular)
   Genes: MUO_10165 or MUO_10170

Genes: MUO_10175, MUO_05165, MUO_10165, MUO_10170, MUO_10160, MUO_10150, MUO_10155, MUO_10135, MUO_10140, MUO_10145, MUO_10255